One subsystem of GCA_003269275.1 (dienerlab/2026_strain_course), a genome-scale metabolic model of an organism or community that the file does not name: 33 reactions and 1 gene.

1. Butanoate:CoA ligase (AMP-forming), EC 6.2.1.2, 6.2.1.3
   ATP + CoA + Butyrate => PPi + H+ + AMP + Butyryl-CoA  (cytosol)
   Genes: QLTS01000002_1_140

2. Palmitate:CoA ligase (AMP-forming), EC 6.2.1.2, 6.2.1.3
   ATP + CoA + Palmitate => PPi + H+ + AMP + Palmitoyl-CoA  (cytosol)
   Genes: QLTS01000002_1_140

3. FACOAL140(ISO), EC 6.2.1.2, 6.2.1.3
   ATP + CoA + fa1 => PPi + AMP + fa1coa  (cytosol)
   Genes: QLTS01000002_1_140

4. FACOAL150(anteiso), EC 6.2.1.2, 6.2.1.3
   ATP + CoA + fa4 => PPi + AMP + fa4coa  (cytosol)
   Genes: QLTS01000002_1_140

5. FACOAL150(ISO), EC 6.2.1.2, 6.2.1.3
   ATP + CoA + fa3 => PPi + AMP + fa3coa  (cytosol)
   Genes: QLTS01000002_1_140

6. FACOAL160(ISO), EC 6.2.1.2, 6.2.1.3
   ATP + CoA + fa6 => PPi + AMP + fa6coa  (cytosol)
   Genes: QLTS01000002_1_140

7. FACOAL170(anteiso), EC 6.2.1.2, 6.2.1.3
   ATP + CoA + fa12 => PPi + AMP + fa12coa  (cytosol)
   Genes: QLTS01000002_1_140

8. FACOAL170(ISO), EC 6.2.1.2, 6.2.1.3
   ATP + CoA + fa11 => PPi + AMP + fa11coa  (cytosol)
   Genes: QLTS01000002_1_140

9. acyl-coenzyme A ligase, EC 6.2.1.2, 6.2.1.3
   ATP + CoA + Myristic acid => PPi + H+ + AMP + Myristoyl-CoA  (cytosol)
   Genes: QLTS01000002_1_140

10. fatty-acid-CoA ligase (decanoate transport via vectoral Co-A coupling), EC 6.2.1.2, 6.2.1.3
   ATP [cytosol] + CoA [cytosol] + H+ [extracellular space] + Decanoate [extracellular space] => PPi [cytosol] + 2 H+ [cytosol] + AMP [cytosol] + Decanoyl-CoA [cytosol]
   Genes: QLTS01000002_1_140

11. fatty-acid-CoA ligase (dodecanoate transport via vectoral Co-A coupling), EC 6.2.1.2, 6.2.1.3
   ATP [cytosol] + CoA [cytosol] + H+ [extracellular space] + ddca [extracellular space] => PPi [cytosol] + 2 H+ [cytosol] + AMP [cytosol] + Lauroyl-CoA [cytosol]
   Genes: QLTS01000002_1_140

12. fatty-acid-CoA ligase (tetradecanoate transport via vectoral Co-A coupling), EC 6.2.1.2, 6.2.1.3
   ATP [cytosol] + CoA [cytosol] + H+ [extracellular space] + Myristic acid [extracellular space] => PPi [cytosol] + 2 H+ [cytosol] + AMP [cytosol] + Myristoyl-CoA [cytosol]
   Genes: QLTS01000002_1_140

13. fatty-acid-CoA ligase (tetradecenoate transport via vectoral Co-A coupling), EC 6.2.1.2, 6.2.1.3
   ATP [cytosol] + CoA [cytosol] + H+ [extracellular space] + tetradecenoate [extracellular space] => PPi [cytosol] + H+ [cytosol] + AMP [cytosol] + Tetradecenoyl-CoA [cytosol]
   Genes: QLTS01000002_1_140

14. fatty-acid-CoA ligase (hexadecanoate transport via vectoral Co-A coupling), EC 6.2.1.2, 6.2.1.3
   ATP [cytosol] + CoA [cytosol] + H+ [extracellular space] + Palmitate [extracellular space] => PPi [cytosol] + 2 H+ [cytosol] + AMP [cytosol] + Palmitoyl-CoA [cytosol]
   Genes: QLTS01000002_1_140

15. fatty-acid-CoA ligase (hexadecenoate transport via vectoral Co-A coupling), EC 6.2.1.2, 6.2.1.3
   ATP [cytosol] + CoA [cytosol] + H+ [extracellular space] + hexadecenoate [extracellular space] => PPi [cytosol] + H+ [cytosol] + AMP [cytosol] + Hexadecenoyl-CoA [cytosol]
   Genes: QLTS01000002_1_140

16. fatty-acid-CoA ligase (octadecanoate transport via vectoral Co-A coupling), EC 6.2.1.2, 6.2.1.3
   ATP [cytosol] + CoA [cytosol] + H+ [extracellular space] + ocdca [extracellular space] => PPi [cytosol] + 2 H+ [cytosol] + AMP [cytosol] + strcoa [cytosol]
   Genes: QLTS01000002_1_140

17. fatty-acid-CoA ligase (octadecenoate transport via vectoral Co-A coupling), EC 6.2.1.2, 6.2.1.3
   ATP [cytosol] + CoA [cytosol] + H+ [extracellular space] + octadecenoate [extracellular space] => PPi [cytosol] + H+ [cytosol] + AMP [cytosol] + Octadecenoyl-CoA [cytosol]
   Genes: QLTS01000002_1_140

18. fatty-acid-CoA ligase (hexanoate transport via vectoral Co-A coupling), EC 6.2.1.2, 6.2.1.3
   ATP [cytosol] + CoA [cytosol] + H+ [extracellular space] + Hexanoate [extracellular space] => PPi [cytosol] + 2 H+ [cytosol] + AMP [cytosol] + Hexanoyl-CoA [cytosol]
   Genes: QLTS01000002_1_140

19. fatty-acid-CoA ligase (octanoate transport via vectoral Co-A coupling), EC 6.2.1.2, 6.2.1.3
   ATP [cytosol] + CoA [cytosol] + H+ [extracellular space] + octanoate [extracellular space] => PPi [cytosol] + 2 H+ [cytosol] + AMP [cytosol] + Octanoyl-CoA [cytosol]
   Genes: QLTS01000002_1_140

20. octanoyl-CoA ligase, EC 6.2.1.2, 6.2.1.3
   ATP + CoA + octanoate => PPi + H+ + AMP + Octanoyl-CoA  (cytosol)
   Genes: QLTS01000002_1_140

21. fatty-acid--CoA ligase (octadecynoate), EC 6.2.1.2, 6.2.1.3
   ATP + CoA + octadecynoate => PPi + AMP + Octadecynoyl-CoA  (cytosol)
   Genes: QLTS01000002_1_140

22. acyl-coenzyme A ligase, EC 6.2.1.2, 6.2.1.3
   ATP + CoA + ocdca => PPi + H+ + AMP + strcoa  (cytosol)
   Genes: QLTS01000002_1_140

23. acyl-coenzyme A ligase, EC 6.2.1.2, 6.2.1.3
   ATP + CoA + ddca => PPi + H+ + AMP + Lauroyl-CoA  (cytosol)
   Genes: QLTS01000002_1_140

24. fatty-acid--CoA ligase (decanoate), peroxisomal, EC 6.2.1.2, 6.2.1.3
   ATP + CoA + Decanoate => PPi + H+ + AMP + Decanoyl-CoA  (cytosol)
   Genes: QLTS01000002_1_140

25. fatty-acid--CoA ligase (Iso-C16:1), EC 6.2.1.2, 6.2.1.3
   ATP + CoA + Fatty acid (Iso-C16:1) <=> PPi + H+ + AMP + Iso-C16:1 CoA  (cytosol)
   Genes: QLTS01000002_1_140

26. fatty-acid--CoA ligase (anteiso-C17:1), EC 6.2.1.2, 6.2.1.3
   ATP + CoA + Fatty acid (Anteiso-C17:1) <=> PPi + H+ + AMP + Anteiso-C17:1 CoA  (cytosol)
   Genes: QLTS01000002_1_140

27. fatty-acid--CoA ligase (Iso-C17:1), EC 6.2.1.2, 6.2.1.3
   ATP + CoA + Fatty acid (Iso-C17:1) <=> PPi + H+ + AMP + Iso-C17:1 CoA  (cytosol)
   Genes: QLTS01000002_1_140

28. fatty-acid--CoA ligase (Iso-C14:0), EC 6.2.1.2, 6.2.1.3
   ATP + CoA + fa1 => PPi + AMP + Iso-C14:0 CoA  (cytosol)
   Genes: QLTS01000002_1_140

29. fatty-acid--CoA ligase (anteiso-C15:0), EC 6.2.1.2, 6.2.1.3
   ATP + CoA + fa4 => PPi + AMP + Anteiso-C15:0 CoA  (cytosol)
   Genes: QLTS01000002_1_140

30. fatty-acid--CoA ligase (Iso-C15:0), EC 6.2.1.2, 6.2.1.3
   ATP + CoA + fa3 => PPi + AMP + Iso-C15:0 CoA  (cytosol)
   Genes: QLTS01000002_1_140

31. fatty-acid--CoA ligase (Iso-C16:0), EC 6.2.1.2, 6.2.1.3
   ATP + CoA + fa6 => PPi + AMP + Iso-C16:0 CoA  (cytosol)
   Genes: QLTS01000002_1_140

32. fatty-acid--CoA ligase (Iso-C17:0), EC 6.2.1.2, 6.2.1.3
   ATP + CoA + fa11 => PPi + AMP + Iso-C17:0 CoA  (cytosol)
   Genes: QLTS01000002_1_140

33. acyl coa transferase (c18:1(c9)), EC 6.2.1.2, 6.2.1.3
   ATP + CoA + Oleate => PPi + H+ + AMP + cis-octadec-9-enoyl-coa  (cytosol)
   Genes: QLTS01000002_1_140

Subsystem: long-chain fatty acid activation